Pentose phosphate pathway in Enterococcus faecalis TX1337RF
Subsystem of AGORA2 Enterococcus faecalis TX1337RF, a genome-scale metabolic model of Enterococcus faecalis TX1337RF, version 2.01. It holds 26 reactions and 22 genes.

1. Deoxyribokinase (DRBK), EC 2.7.1.15
   ATP + 2-deoxy-D-ribose => 2-deoxy-D-ribose 5-phosphate(2-) + ADP + H+  (cytosol)
   Genes: HMPREF1345_RS13400

2. 2-Deoxy-D-ribose-5-phosphate acetaldehyde-lyase (DRPAr), EC 4.1.2.4
   2-deoxy-D-ribose 5-phosphate(2-) <=> Acetaldehyde + Glyceraldehyde 3-phosphate  (cytosol)
   Genes: HMPREF1345_RS09125

3. Transketolase (TKT1), EC 2.2.1.1
   alpha-D-Ribose 5-phosphate + D-xylulose 5-phosphate(2-) <=> Glyceraldehyde 3-phosphate + Sedoheptulose 7-phosphate  (cytosol)
   Genes: 1134802.3.977_42.peg

4. Transketolase (TKT2), EC 2.2.1.1
   D-Erythrose 4-phosphate + D-xylulose 5-phosphate(2-) <=> D-Fructose 6-phosphate + Glyceraldehyde 3-phosphate  (cytosol)
   Genes: 1134802.3.977_42.peg

5. ATPSedoheptulose 7-phosphate 1-phosphotransferase (PFK_3), EC 2.7.1.11
   ATP + Sedoheptulose 7-phosphate => ADP + H+ + Sedoheptulose 1,7-bisphosphate  (cytosol)
   Genes: HMPREF1345_RS07705

6. Sedoheptulose 1,7-bisphosphate D-glyceraldehyde-3-phosphate-lyase (FBA3), EC 4.1.2.13
   Sedoheptulose 1,7-bisphosphate <=> Dihydroxyacetone phosphate + D-Erythrose 4-phosphate  (cytosol)
   Genes: HMPREF1345_RS11390 or HMPREF1345_RS06395 or HMPREF1345_RS12830

7. 2-Deoxy-D-Ribose 1-Phosphate 1, 5-Phosphomutase Ec:5.4.2.7 (r0570)
   2-Deoxy-D-ribose 1-phosphate <=> 2-deoxy-D-ribose 5-phosphate(2-)  (cytosol)
   Genes: HMPREF1345_RS09095

8. beta-D-Glucose-6-phosphateNADP+ 1-oxoreductase (G6PBDH), EC 1.1.1.49
   beta-D-glucose 6-phosphate + NADP+ <=> 6-phospho-D-glucono-1,5-lactone + H+ + NADPH  (cytosol)
   Genes: 1134802.3.674_46.peg

9. 6-Phosphogluconolactonase (PGL), EC 3.1.1.31
   6-phospho-D-glucono-1,5-lactone + H2O => 6-Phospho-D-gluconate + H+  (cytosol)
   Genes: 1134802.3.1823_32.peg

10. 6-phosphogluconate dehydratase (EDD), EC 4.2.1.12
   6-Phospho-D-gluconate => 2-Dehydro-3-deoxy-D-gluconate 6-phosphate + H2O  (cytosol)

11. 2-dehydro-3-deoxy-phosphogluconate aldolase (EDA), EC 4.1.2.14
   2-Dehydro-3-deoxy-D-gluconate 6-phosphate => Glyceraldehyde 3-phosphate + Pyruvate  (cytosol)

12. Phosphogluconate Dehydrogenase (GND), EC 1.1.1.351, 1.1.1.44
   6-Phospho-D-gluconate + NADP+ => CO2 + NADPH + D-ribulose 5-phosphate(2-)  (cytosol)
   Genes: 1134802.3.862_18.peg

13. Ribulose 5-Phosphate 3-Epimerase (RPE), EC 5.1.3.1
   D-ribulose 5-phosphate(2-) <=> D-xylulose 5-phosphate(2-)  (cytosol)
   Genes: HMPREF1345_RS12655 or HMPREF1345_RS03880

14. D-Xylulose 5-phosphate D-glyceraldehyde-3-phosphate-lyase (XU5PG3PL), EC 4.1.2.22
   phosphate + D-xylulose 5-phosphate(2-) => Acetyl phosphate + Glyceraldehyde 3-phosphate + H2O  (cytosol)
   Genes: HMPREF1345_RS15625

15. Ribose-5-Phosphate Isomerase (RPI), EC 5.3.1.6
   alpha-D-Ribose 5-phosphate <=> D-ribulose 5-phosphate(2-)  (cytosol)
   Genes: 1134802.3.1141_39.peg

16. glucose 6-phosphate dehydrogenase (G6PDH2)
   D-Glucose 6-phosphate + NADP+ => 6-phospho-D-glucono-1,5-lactone + H+ + NADPH  (cytosol)
   Genes: 1134802.3.674_46.peg

17. Glucose dehydrogenase (ubiquinone-8 as acceptor) (GLCDe)
   D-glucose [extracellular space] + H2O [extracellular space] + Ubiquinone-8 [cytosol] => D-gluconate [extracellular space] + H+ [extracellular space] + Ubiquinol-8 [cytosol]

18. gluconokinase (GNK), EC 2.7.1.12
   ATP + D-gluconate => 6-Phospho-D-gluconate + ADP + H+  (cytosol)
   Genes: HMPREF1345_RS10985

19. beta-D-Glucose:NAD+ 1-oxoreductase (GNOX), EC 1.1.1.47
   beta D-glucose + NAD+ <=> Gluconolactone + H+ + NADH  (cytosol)
   Genes: 1134802.3.2163_16.peg or 1134802.3.2496_16.peg

20. beta-D-Glucose:NADP+ 1-oxoreductase (GNOXy), EC 1.1.1.47
   beta D-glucose + NADP+ <=> Gluconolactone + H+ + NADPH  (cytosol)
   Genes: 1134802.3.2163_16.peg or 1134802.3.2496_16.peg

21. Phosphopentomutase (PPM), EC 5.4.2.-, 5.4.2.2, 5.4.2.7
   alpha-D-Ribose 1-phosphate <=> alpha-D-Ribose 5-phosphate  (cytosol)
   Genes: HMPREF1345_RS09095

22. Phosphoribosylpyrophosphate Synthetase (PRPPS), EC 2.7.6.1
   ATP + alpha-D-Ribose 5-phosphate <=> AMP + H+ + 5-Phospho-alpha-D-ribose 1-diphosphate  (cytosol)
   Genes: HMPREF1345_RS10315 or HMPREF1345_RS05890

23. Ribokinase (RBK), EC 2.7.1.15
   ATP + D-ribose => ADP + H+ + alpha-D-Ribose 5-phosphate  (cytosol)
   Genes: HMPREF1345_RS13400

24. D-Ribulokinase (RBK_D), EC 2.7.1.47
   ATP + D-ribulose => ADP + H+ + D-ribulose 5-phosphate(2-)  (cytosol)
   Genes: HMPREF1345_RS12415

25. L-ribulokinase (L-ribulose) (RBK_L1), EC 2.7.1.16
   ATP + L-Ribulose => ADP + H+ + L-Ribulose 5-phosphate  (cytosol)
   Genes: HMPREF1345_RS12415

26. Xylulokinase (XYLK), EC 2.7.1.17
   ATP + D-xylulose => ADP + H+ + D-xylulose 5-phosphate(2-)  (cytosol)
   Genes: HMPREF1345_RS05645